Lreu_draft_1 (Lactobacillus_reuteri_MM41A_GEM), a genome-scale metabolic model of Limosilactobacillus reuteri: subsystems with one or two reactions
The model file names no subsystems; reactions are grouped by the subsystem or pathway that their identifiers have in BiGG, VMH, KEGG or MetaCyc, so a group may be only a fragment of its pathway.

1. 2-aceto-2-hydroxybutanoate synthase, EC 2.2.1.6
   2-Oxobutanoate + H+ + Pyruvate => (S)-2-Aceto-2-hydroxybutanoate + CO2  (cytosol)
   Genes: MBLCLPDI_00138
2. Acetolactate synthase, EC 2.2.1.6
   H+ + 2 Pyruvate => (S)-2-Acetolactate + CO2  (cytosol)
   Genes: LLMG_RS06470_missing or LLMG_RS06480_missing or LLMG_RS06485_missing or MBLCLPDI_00138
Subsystem: Valine, leucine, and isoleucine metabolism

1. Acetolactate decarboxylase, EC 4.1.1.5
   (S)-2-Acetolactate + H+ => R Acetoin + CO2  (cytosol)
   Genes: LLMG_RS07390_missing or MBLCLPDI_00139
Subsystem: Carbohydrate Metabolism

1. Acetoin dehydrogenase, EC 1.1.1.303
   R Acetoin + NAD+ <=> Diacetyl + H+ + NADH  (cytosol)
   Genes: MBLCLPDI_01601
Subsystem: Butanoate metabolism

1. 4 amino 5 hydroxymethyl 2 methylpyrimidine synthetase
   5-amino-1-(5-phospho-D-ribosyl)imidazole + H2O => 4-Amino-5-hydroxymethyl-2-methylpyrimidine + Glycolaldehyde + 0.5 O2 + Phosphate  (cytosol)
   Genes: LLMG_RS07320_missing or MBLCLPDI_00098
Subsystem: Coenzymes and prosthetic groups

1. Phosphoribosylaminoimidazole carboxylase, EC 4.1.1.21
   5-amino-1-(5-phospho-D-ribosyl)imidazole + CO2 => 5-amino-1-(5-phospho-D-ribosyl)imidazole-4-carboxylate + H+  (cytosol)
   Genes: MBLCLPDI_00140 and MBLCLPDI_00141
Subsystem: IMP Biosynthesis

1. Carbamate kinase, EC 2.7.2.2
   ATP + CO2 + Ammonium <=> ADP + Carbamoyl phosphate + 2 H+  (cytosol)
   Genes: LLMG_RS11580_missing or MBLCLPDI_00469
Subsystem: Nitrogen metabolism

1. Cellobiose transport via PEPPyr PTS
   Cellobiose [extracellular space] + Phosphoenolpyruvate [cytosol] => 6-Phospho-beta-D-glucosyl-(1,4)-D-glucose [cytosol] + Pyruvate [cytosol]
   Genes: (MBLCLPDI_01476 and LLMG_RS02230_missing and LLMG_RS02225_missing and LLMG_RS02240_missing and MBLCLPDI_00506) or (MBLCLPDI_01476 and MBLCLPDI_00506)
Subsystem: Transport, Inner Membrane

1. 4 carboxymuconolactone decarboxylase, EC 4.1.1.44
   4-Carboxymuconolactone => 5-Oxo-4,5-dihydrofuran-2-acetate + CO2 + H+  (cytosol)
   Genes: LLMG_RS11185_missing or MBLCLPDI_02076
Subsystem: Benzoate degradation

1. Cysteine Desulfhydrase, EC 4.4.1.1, 4.4.1.28, 4.4.1.8
   L-Cysteine + H2O => Hydrogen sulfide + Ammonium + Pyruvate  (cytosol)
   Genes: MBLCLPDI_00320
2. Cysteine synthase, EC 2.5.1.47, 2.5.1.65
   O-Acetyl-L-serine + Hydrogen sulfide => Acetate + L-Cysteine + H+  (cytosol)
   Genes: MBLCLPDI_01948 or LLMG_RS08910_missing
Subsystem: Cysteine Metabolism

1. Deoxyadenosine kinase, EC 2.7.1.145, 2.7.1.74, 2.7.1.76
   ATP + Deoxyadenosine => ADP + DAMP + H+  (cytosol)
   Genes: LLMG_RS06755_missing or MBLCLPDI_01655
2. Deoxyguanosine kinase, EC 2.7.1.113, 2.7.1.145, 2.7.1.74
   ATP + Deoxyguanosine => ADP + DGMP + H+  (cytosol)
   Genes: MBLCLPDI_01655 or LLMG_RS06755_missing
Subsystem: Purine metabolism

1. GTP cyclohydrolase II
   GTP + 3 H2O => 2 5 Diamino 6 hydroxy 4 5 phosphoribosylamino pyrimidine + Formate + 2 H+ + Diphosphate  (cytosol)
   Genes: MBLCLPDI_00966
2. Diaminohydroxyphosphoribosylaminopyrimidine deaminase
   2 5 Diamino 6 hydroxy 4 5 phosphoribosylamino pyrimidine + H2O + H+ => 5-Amino-6-(5'-phosphoribosylamino)uracil + Ammonium  (cytosol)
   Genes: MBLCLPDI_00964
Subsystem: Riboflavin metabolism

1. Formylmethionine deformylase, EC 3.5.1.31
   N Formyl L methionine + H2O => Formate + L-Methionine  (cytosol)
   Genes: MBLCLPDI_00712
2. Ornithine carbamoyltransferase, EC 2.1.3.3
   Carbamoyl phosphate + L Ornithine <=> L-Citrulline + H+ + Phosphate  (cytosol)
   Genes: MBLCLPDI_00468 or LLMG_RS08815_missing
Subsystem: Amino acids and related molecules

1. Galactose 1 phosphate uridylyltransferase, EC 2.7.7.10, 2.7.7.64
   Alpha-D-Galactose 1-phosphate + H+ + UTP <=> Diphosphate + UDPgalactose  (cytosol)
   Genes: MBLCLPDI_01932
Subsystem: Galactose metabolism

1. Glycine hydroxymethyltransferase, reversible, EC 2.1.2.1
   L-Serine + 5,6,7,8-Tetrahydrofolate <=> Glycine + H2O + 5,10-Methylenetetrahydrofolate  (cytosol)
   Genes: MBLCLPDI_00504
2. L-serine deaminase, EC 4.3.1.15, 4.3.1.17, 4.3.1.19
   L-Serine => Ammonium + Pyruvate  (cytosol)
   Genes: MBLCLPDI_01200 and MBLCLPDI_01201
Subsystem: Glycine and Serine Metabolism

1. Glutamine synthetase, EC 6.3.1.2
   ATP + L-Glutamate + Ammonium => ADP + L-Glutamine + H+ + Phosphate  (cytosol)
   Genes: MBLCLPDI_01337
Subsystem: Glutamate metabolism

1. Hydroxymethylglutaryl CoA synthase, EC 2.3.3.10
   CoA + H+ + Hydroxymethylglutaryl CoA <=> Acetoacetyl-CoA + Acetyl-CoA + H2O  (cytosol)
   Genes: MBLCLPDI_00761
Subsystem: Cholesterol metabolism

1. Maltose phosphorylase, EC 2.4.1.8
   Maltose + Phosphate <=> Beta D Glucose 1 phosphate + D-Glucose  (cytosol)
   Genes: MBLCLPDI_00059 or LLMG_RS02310_missing
Subsystem: Starch and sucrose metabolism

1. NAPRTase (rev), EC 2.4.2.11
   H+ + Nicotinate + 5-Phospho-alpha-D-ribose 1-diphosphate => Nicotinate D-ribonucleotide + Diphosphate  (cytosol)
   Genes: MBLCLPDI_00310
Subsystem: Nicotinate and nicotinamide metabolism

1. B phosphoglucomutase, EC 5.4.2.6
   Beta D glucose 6 phosphate <=> Beta D Glucose 1 phosphate  (cytosol)
   Genes: MBLCLPDI_00060
Subsystem: Carbohydrates and related molecules

1. Phenylalanine transaminase, EC 2.6.1.1, 2.6.1.42, 2.6.1.5, 2.6.1.57, 2.6.1.58, 2.6.1.9
   2-Oxoglutarate + L-Phenylalanine <=> L-Glutamate + Phenylpyruvate  (cytosol)
   Genes: LLMG_RS06585_missing or (MBLCLPDI_00832 or LLMG_RS10105_missing)
2. Tyrosine transaminase, EC 2.6.1.1, 2.6.1.5, 2.6.1.57, 2.6.1.9
   2-Oxoglutarate + L-Tyrosine <=> 3-(4-Hydroxyphenyl)pyruvate + L-Glutamate  (cytosol)
   Genes: LLMG_RS06585_missing or (MBLCLPDI_00832 or LLMG_RS10105_missing)
Subsystem: Tyrosine, Tryptophan, and Phenylalanine Metabolism

1. Inorganic diphosphatase, EC 3.6.1.1
   H2O + Diphosphate => H+ + 2 Phosphate  (cytosol)
   Genes: MBLCLPDI_00873
Subsystem: Anaplerotic Reactions

1. Phosphopantothenate-cysteine ligase, EC 6.3.2.5
   D-4'-Phosphopantothenate + CTP + L-Cysteine => N-((R)-4-Phosphopantothenoyl)-L-cysteine + CDP + H+ + Phosphate  (cytosol)
   Genes: MBLCLPDI_01306
Subsystem: Vitamins and Cofactor Biosynthesis

1. Phosphoribosylpyrophosphate synthetase, EC 2.7.6.1
   ATP + Alpha-D-Ribose 5-phosphate <=> AMP + H+ + 5-Phospho-alpha-D-ribose 1-diphosphate  (cytosol)
   Genes: MBLCLPDI_00239 or LLMG_RS10225_missing
Subsystem: Histidine metabolism

1. D-sorbitol transport via PEP:Pyr PTS
   Phosphoenolpyruvate [cytosol] + D-Sorbitol [extracellular space] => Pyruvate [cytosol] + D-Sorbitol 6-phosphate [cytosol]
   Genes: MBLCLPDI_01476 and MBLCLPDI_00506
Subsystem: PEP-dependent transporter

1. Succinate dehydrogenase, EC 1.3.5.1
   FAD + Succinate <=> FADH2 + Fumarate  (cytosol)
   Genes: MBLCLPDI_00097
Subsystem: Citric Acid Cycle

1. Thiamine diphosphokinase, EC 2.7.6.2
   ATP + Thiamin => AMP + H+ + Thiamine diphosphate  (cytosol)
   Genes: MBLCLPDI_01298
Subsystem: Thiamine metabolism

1. Thioredoxin reductase (NADPH), EC 1.6.4.5, 1.8.1.9
   H+ + NADPH + Oxidized thioredoxin => NADP+ + Reduced thioredoxin  (cytosol)
   Genes: MBLCLPDI_00407 or MBLCLPDI_01813
Subsystem: Oxidative Phosphorylation

1. Tryptophan transaminase, EC 2.6.1.27
   2-Oxoglutarate + L-Tryptophan <=> L-Glutamate + Indolepyruvate  (cytosol)
   Genes: MBLCLPDI_00832
Subsystem: Tryptophan metabolism

1. UDP N acetylmuramoyl L alanyl D glutamate lysine synthetase alpha glutamate
   ATP + L-Lysine + UDP-N-acetylmuramoyl-L-alanyl-D-glutamate => ADP + 2 H+ + Phosphate + UDP-N-acetylmuramoyl-L-alanyl-D-glutamyl-L-lysine  (cytosol)
   Genes: MBLCLPDI_00499 or MBLCLPDI_02102
Subsystem: Cplx Carb